EMBL GEMs Arthrobacter castelli DSM 16402: Transport, Outer Membrane Porin
Organism: Arthrobacter castelli DSM 16402
52 reactions and 1 gene.
The model file names no subsystems; reactions are grouped by the subsystem or pathway that their identifiers have in BiGG, VMH, KEGG or MetaCyc, so a group may be only a fragment of its pathway.

- 2',3'-Cyclic AMP [extracellular space] ⇌ 2',3'-Cyclic AMP [periplasm]. 23cAMP transport via diffusion (extracellular to periplasm), no gene assigned.
- 2',3'-Cyclic CMP [extracellular space] ⇌ 2',3'-Cyclic CMP [periplasm]. 23cCMP transport via diffusion (extracellular to periplasm), no gene assigned.
- 2',3'-Cyclic GMP [extracellular space] ⇌ 2',3'-Cyclic GMP [periplasm]. 23cGMP transport via diffusion (extracellular to periplasm), no gene assigned.
- 2',3'-Cyclic UMP [extracellular space] ⇌ 2',3'-Cyclic UMP [periplasm]. 23cUMP transport via diffusion (extracellular to periplasm), no gene assigned.
- 3 Hydroxyphenylacetic acid [extracellular space] ⇌ 3 Hydroxyphenylacetic acid [periplasm]. 3 hydroxyphenylacetic acid transport via diffusion extracellular to periplasm, encoded by WP_026818597.1.
- L-alanine-D-glutamate-meso-2,6-diaminoheptanedioate-D-alanine [extracellular space] ⇌ L-alanine-D-glutamate-meso-2,6-diaminoheptanedioate-D-alanine [periplasm]. LalaDgluMdapDala (pentapeptide) transport via diffusion (extracellular to periplasm), no gene assigned.
- 5-Dehydro-D-gluconate [extracellular space] ⇌ 5-Dehydro-D-gluconate [periplasm]. 5-Dehydro-D-gluconate transport via diffusion (extracellular to periplasm), no gene assigned.
- Acetoacetate [extracellular space] ⇌ Acetoacetate [periplasm]. Acetoacetate transport via diffusion (extracellular to periplasm), no gene assigned.
- Agmatine [extracellular space] ⇌ Agmatine [periplasm]. Agmatine transport via diffusion (extracellular to periplasm), no gene assigned.
- Allantoin [extracellular space] ⇌ Allantoin [periplasm]. Allantoin transport via diffusion (extracellular to periplasm), no gene assigned.
- N-Acetyl-D-glucosamine(anhydrous)N-Acetylmuramic acid [extracellular space] ⇌ N-Acetyl-D-glucosamine(anhydrous)N-Acetylmuramic acid [periplasm]. GlcNAc-anhMurNAc transport via diffusion (extracellular to periplasm), no gene assigned.
- L-Arabinose [extracellular space] ⇌ L-Arabinose [periplasm]. L-arabinose transport via diffusion (extracellular to periplasm), no gene assigned.
- L-Asparagine [extracellular space] ⇌ L-Asparagine [periplasm]. L-asparagine transport via diffusion (extracellular to periplasm), no gene assigned.
- Arsenite [extracellular space] ⇌ Arsenite [periplasm]. Arsenite transport via diffusion (extracellular to periplasm), no gene assigned.
- Cys-Gly [extracellular space] ⇌ Cys-Gly [periplasm]. L-Cysteinylglycine transport via diffusion (extracellular to periplasm), no gene assigned.
- Cellobiose [extracellular space] ⇌ Cellobiose [periplasm]. Cellobiose transport transport via diffusion extracellular to periplasm, encoded by WP_026818597.1.
- Cellobiose [periplasm] → Cellobiose [cytosol]. Cellobiose transport via permease, no gene assigned.
- Co2+ [extracellular space] ⇌ Co2+ [periplasm]. Cobalt (Co+2) transport via diffusion (extracellular to periplasm), no gene assigned.
- L-Carnitine [extracellular space] ⇌ L-Carnitine [periplasm]. L-carnitine transport via diffusion (extracellular to periplasm), no gene assigned.
- L-Cysteine [extracellular space] ⇌ L-Cysteine [periplasm]. L-cysteine transport via diffusion (extracellular to periplasm), no gene assigned.
- Cytidine [extracellular space] ⇌ Cytidine [periplasm]. Cytidine transport via diffusion (extracellular to periplasm), no gene assigned.
- D-Alanine [extracellular space] ⇌ D-Alanine [periplasm]. D-Alanine transport via diffusion (extracellular to periplasm), no gene assigned.
- D Arabinose [extracellular space] ⇌ D Arabinose [periplasm]. D-arabinose transport via diffusion (extracellular to periplasm), encoded by WP_026818597.1.
- Decanoate (n-C10:0) [extracellular space] ⇌ Decanoate (n-C10:0) [periplasm]. Decanoate transport via diffusion (extracellular to periplasm), no gene assigned.
- D-Lactate [extracellular space] ⇌ D-Lactate [periplasm]. D-lactate transport via diffusion (extracellular to periplasm), no gene assigned.
- Fe2+ [extracellular space] ⇌ Fe2+ [periplasm]. Iron (II) transport via diffusion (extracellular to periplasm), no gene assigned.
- D-Fructose [extracellular space] ⇌ D-Fructose [periplasm]. D-fructose transport via diffusion (extracellular to periplasm), no gene assigned.
- Sn-Glycero-3-phosphocholine [extracellular space] ⇌ Sn-Glycero-3-phosphocholine [periplasm]. Glycero-3-phosphocholine transport via diffusion (extracellular to periplasm), no gene assigned.
- Sn-Glycero-3-phosphoethanolamine [extracellular space] ⇌ Sn-Glycero-3-phosphoethanolamine [periplasm]. Glycero-3-phosphoethanolamine transport via diffusion (extracellular to periplasm), no gene assigned.
- Glycerophosphoglycerol [extracellular space] ⇌ Glycerophosphoglycerol [periplasm]. Glycerophoglycerol transport via diffusion (extracellular to periplasm), no gene assigned.
- L-Glutamine [extracellular space] ⇌ L-Glutamine [periplasm]. L-glutamine transport via diffusion (extracellular to periplasm), no gene assigned.
- Glycine betaine [extracellular space] ⇌ Glycine betaine [periplasm]. Glycine betaine transport via diffusion (extracellular to periplasm), no gene assigned.
- Guanosine [extracellular space] ⇌ Guanosine [periplasm]. Guanosine transport via diffusion (extracellular to periplasm), no gene assigned.
- Reduced glutathione [extracellular space] ⇌ Reduced glutathione [periplasm]. Glutathione transport via diffusion (extracellular to periplasm), no gene assigned.
- H2O [extracellular space] ⇌ H2O [periplasm]. H2O transport via diffusion (extracellular to periplasm), spontaneous (no gene).
- L-Idonate [extracellular space] ⇌ L-Idonate [periplasm]. L-idonate transport via diffusion (extracellular to periplasm), no gene assigned.
- L-Isoleucine [extracellular space] ⇌ L-Isoleucine [periplasm]. L-isoleucine transport via diffusion (extracellular to periplasm), no gene assigned.
- L-Lactate [extracellular space] ⇌ L-Lactate [periplasm]. L-lactate transport via diffusion (extracellular to periplasm), no gene assigned.
- L-Lysine [extracellular space] ⇌ L-Lysine [periplasm]. L-lysine transport via diffusion (extracellular to periplasm), no gene assigned.
- Methanesulfonate [extracellular space] ⇌ Methanesulfonate [periplasm]. Methanesulfonate transport via diffusion (extracellular to periplasm), no gene assigned.
- Ammonium [extracellular space] ⇌ Ammonium [periplasm]. Ammonia transport via diffusion (extracellular to periplasm), spontaneous (no gene).
- Octanoate (n-C8:0) [extracellular space] ⇌ Octanoate (n-C8:0) [periplasm]. Octanoate transport via diffusion (extracellular to periplasm), no gene assigned.
- Propionate (n-C3:0) [extracellular space] ⇌ Propionate (n-C3:0) [periplasm]. Propionate transport via diffusion, no gene assigned.
- Putrescine [extracellular space] ⇌ Putrescine [periplasm]. Putrescine transport via diffusion (extracellular to periplasm), no gene assigned.
- D-Ribose [extracellular space] ⇌ D-Ribose [periplasm]. Ribose transport via diffusion (extracellular to periplasm), no gene assigned.
- Shikimate [extracellular space] ⇌ Shikimate [periplasm]. Shikimate transport via diffusion (extracellular to periplasm), no gene assigned.
- Taurine [extracellular space] ⇌ Taurine [periplasm]. Taurine transport via diffusion (extracellular to periplasm), no gene assigned.
- L-Threonine [extracellular space] ⇌ L-Threonine [periplasm]. L-threonine transport via diffusion (extracellular to periplasm), no gene assigned.
- UMP [extracellular space] ⇌ UMP [periplasm]. UMP transport via diffusion (extracellular to periplasm), no gene assigned.
- Uracil [extracellular space] ⇌ Uracil [periplasm]. Uracil transport via diffusion (extracellular to periplasm), no gene assigned.
- L-Xylulose [extracellular space] ⇌ L-Xylulose [periplasm]. L-xylulose transport via diffusion (extracellular to periplasm), no gene assigned.
- Zinc [extracellular space] ⇌ Zinc [periplasm]. Zinc (Zn+2) transport via diffusion (extracellular to periplasm), no gene assigned.